Amino acids and related molecules in Bacillus subtilis subsp. subtilis str. 168
Subsystem of pl1_transposed_filled_constrained (YahyaFarooqi/AntiGEM), a genome-scale metabolic model of Bacillus subtilis subsp. subtilis str. 168. It holds 12 reactions and 12 genes.
The model file names no subsystems; reactions are grouped by the subsystem or pathway that their identifiers have in BiGG, VMH, KEGG or MetaCyc, so a group may be only a fragment of its pathway.

reaction | equation | compartment | EC | gene rule | PMID
ATPL arginine N phosphotransferase | L-Arginine + ATP <=> ADP + L Arginine phosphate + H+ | cytosol | 2.7.3.3 | - | -
Tetrahydrodipicolinate acetyltransferase | Acetyl-CoA + H2O + 2,3,4,5-Tetrahydrodipicolinate => N Acetyl L 2 amino 6 oxopimelate + CoA | cytosol | 2.3.1.-, 2.3.1.89 | dapH | -
Acetyl L L diaminopimelate aminotransferase | N Acetyl L 2 amino 6 oxopimelate + L-Glutamate => N6 Acetyl LL 2 6 diaminopimelate + 2-Oxoglutarate | cytosol | - | dapX | -
N6 acetyl LL 2 6 diaminoheptanedioate amidohydrolase | N6 Acetyl LL 2 6 diaminopimelate + H2O <=> LL-2,6-Diaminoheptanedioate + Acetate | cytosol | - | dapI | -
Histidinol phosphate transaminase | L-Glutamate + 3-(Imidazol-4-yl)-2-oxopropyl phosphate <=> 2-Oxoglutarate + H+ + L-Histidinol phosphate | cytosol | 2.6.1.9 | hisH or hisC | -
Imidazole glycerol 3 phosphate synthase | L-Glutamine + 5-[(5-phospho-1-deoxyribulos-1-ylamino)methylideneamino]-1-(5-phosphoribosyl)imidazole-4-carboxamide => 5-Amino-1-(5-Phospho-D-ribosyl)imidazole-4-carboxamide + D-erythro-1-(Imidazol-4-yl)glycerol 3-phosphate + L-Glutamate + 2 H+ | cytosol | 4.1.3.-, 2.4.2.- | hisF | -
Imidazoleglycerol phosphate dehydratase | D-erythro-1-(Imidazol-4-yl)glycerol 3-phosphate + H+ => H2O + 3-(Imidazol-4-yl)-2-oxopropyl phosphate | cytosol | 4.2.1.19 | hisB | -
Ornithine transacetylase | N2-Acetyl-L-ornithine + L-Glutamate <=> N-Acetyl-L-glutamate + L Ornithine | cytosol | 2.3.1.35 | argJ | -
Ornithine carbamoyltransferase | Carbamoyl phosphate + L Ornithine <=> L-Citrulline + H+ + Phosphate | cytosol | 2.1.3.3 | argF | -
Isoleucine dehydrogenase | H2O + L-Isoleucine + NAD+ <=> R 2 Oxo 3 methylpentanoate + H+ + NADH + Ammonium | cytosol | 1.4.1.20, 1.4.1.9 | bcd | -
Dihydroxy acid dehydratase  2 3 dihydroxy 3 methylpentanoate | (R)-2,3-Dihydroxy-3-methylpentanoate => R 2 Oxo 3 methylpentanoate + H2O | cytosol | - | ilvD | -
Phosphoribosyl AMP cyclohydrolase | H2O + H+ + 1-(5-Phosphoribosyl)-AMP => 1-(5-Phosphoribosyl)-5-[(5-phosphoribosylamino)methylideneamino]imidazole-4-carboxamide | cytosol | 3.5.4.19 | hisIE | -